One subsystem of 38284.26 (emmamglass/ProbioticsAndWomensHealth), a genome-scale metabolic model of Corynebacterium accolens: 5 reactions and 5 genes.
The model file names no subsystems; reactions are grouped by the subsystem or pathway that their identifiers have in BiGG, VMH, KEGG or MetaCyc, so a group may be only a fragment of its pathway.
The model names genes by KEGG entries, such as cdp:CD241_0143. These are probably homologs, not this organism's own genes.

reaction | equation | compartment | EC | gene rule | PMID
L-ribulose-5-phosphate 4-epimerase | L-ribulose-5-phosphate ⇌ D-Xylulose5-phosphate | cytosol | 5.1.3.4 | cdp:CD241_0143 | -
D-Altronate:NAD+ 3-oxidoreductase | D-Altronate + NAD ⇌ D-Tagaturonate + NADH + H+ | cytosol | 1.1.1.58 | sbu:SpiBuddy_3010 | -
2,5-dioxopentanoate:NADP+ 5-oxidoreductase | 2,5-Dioxopentanoate + H2O + NADP ⇌ NADPH + 2-Oxoglutarate + 2 H+ | cytosol | 1.2.1.26, 1.2.1.3 | sld:T261_0279 | -
2-Dehydro-3-Deoxy-D-Pentonate Glycolaldehyde-Lyase (Pyruvate-Forming) | 2-Dehydro-3-deoxy-D-xylonate ⇌ Pyruvate + Glycolaldehyde | cytosol | 4.1.2.28 | cmr:Cycma_0383 | -
GALU | UTP + Glucose-1-phosphate ⇌ PPi + UDP-glucose | cytosol | 2.7.7.9 | car:cauri_0833 | -

Genes: cdp:CD241_0143, sbu:SpiBuddy_3010, sld:T261_0279, cmr:Cycma_0383, car:cauri_0833

Subsystem: Pentose and glucuronate interconversions